# Microbial metabolism in diverse environments - Streptomyces calvus (part 2 of 2)
KEGG pathway sast01120
Organism: Streptomyces calvus (Prokaryotes > Bacteria > Actinomycetota > Streptomyces)
Projected from a reference pathway through KEGG orthologs, so not all of it need apply to this organism.

Further reactions:
* Succinate semialdehyde <=> Succinate. Succinate semialdehyde + NADP+ + H2O <=> Succinate + NADPH + H+ (R00714, EC 1.2.1.16, 1.2.1.79). Catalysed by succinate-semialdehyde dehydrogenase / glutarate-semialdehyde dehydrogenase: gabD2, CD934_29695.
* (S)-3-Hydroxybutanoyl-CoA <=> Acetoacetyl-CoA. (S)-3-Hydroxybutanoyl-CoA + NADP+ <=> Acetoacetyl-CoA + NADPH + H+ (R01976, EC 1.1.1.157). Catalysed by 3-hydroxybutyryl-CoA dehydrogenase: CD934_04570, CD934_10185, CD934_15375, CD934_27760.
* Oxaloacetate <=> Phosphoenolpyruvate. GTP + Oxaloacetate <=> GDP + Phosphoenolpyruvate + CO2 (R00431, EC 4.1.1.32). Catalysed by phosphoenolpyruvate carboxykinase (GTP): CD934_11945.
* Oxaloacetate <=> Phosphoenolpyruvate. ITP + Oxaloacetate <=> IDP + Phosphoenolpyruvate + CO2 (R00726, EC 4.1.1.32). Catalysed by phosphoenolpyruvate carboxykinase (GTP): CD934_11945.
* Adipate semialdehyde <=> Adipate. Adipate semialdehyde + NADP+ + H2O <=> Adipate + NADPH + H+ (R05099, EC 1.2.1.4). Catalysed by NADP-dependent aldehyde dehydrogenase: CD934_26295.
* L-Glutamate <=> L-Glutamine. 2 L-Glutamate + NADP+ <=> L-Glutamine + 2-Oxoglutarate + NADPH + H+ (R00114, EC 1.4.1.13). Catalysed by glutamate synthase (NADPH) large chain: CD934_25405; glutamate synthase (NADPH) small chain: gltD.
* L-Glutamate <=> 2-Oxoglutarate. L-Glutamate + NAD+ + H2O <=> 2-Oxoglutarate + Ammonia + NADH + H+ (R00243, EC 1.4.1.2). Catalysed by glutamate dehydrogenase: CD934_20405.
* 2-Oxoglutarate <=> Succinyl-CoA. 2-Oxoglutarate + CoA + NAD+ <=> Succinyl-CoA + CO2 + NADH + H+ (R08549, EC 1.2.1.105). Catalysed by dihydrolipoyl dehydrogenase: lpdA; multifunctional 2-oxoglutarate metabolism enzyme: CD934_10545.
* 4-Aminobutanoate <=> Succinate semialdehyde. 4-Aminobutanoate + 2-Oxoglutarate <=> Succinate semialdehyde + L-Glutamate (R01648, EC 2.6.1.19). Catalysed by 4-aminobutyrate aminotransferase: CD934_04845; 4-aminobutyrate aminotransferase / (S)-3-amino-2-methylpropionate transaminase / 5-aminovalerate transaminase: gabT.
* L-Glutamate <=> L-Glutamyl-tRNA(Glu). tRNA(Glu) + L-Glutamate + ATP <=> L-Glutamyl-tRNA(Glu) + Diphosphate + AMP (R05578, EC 6.1.1.17). Catalysed by glutamyl-tRNA synthetase: CD934_09270.
* L-Glutamyl-tRNA(Glu) <=> (S)-4-Amino-5-oxopentanoate. L-Glutamyl-tRNA(Glu) + NADPH + H+ <=> (S)-4-Amino-5-oxopentanoate + tRNA(Glu) + NADP+ (R04109, EC 1.2.1.70). Catalysed by glutamyl-tRNA reductase: CD934_17295.
* (S)-4-Amino-5-oxopentanoate <=> 5-Aminolevulinate. 5-Aminolevulinate <=> (S)-4-Amino-5-oxopentanoate (R02272, EC 5.4.3.8). Catalysed by glutamate-1-semialdehyde 2,1-aminomutase: hemL (CD934_17630).
* 5-Aminolevulinate <=> Porphobilinogen. 2 5-Aminolevulinate <=> Porphobilinogen + 2 H2O (R00036, EC 4.2.1.24). Catalysed by porphobilinogen synthase: CD934_17390.
* Porphobilinogen <=> Hydroxymethylbilane. 4 Porphobilinogen + H2O <=> Hydroxymethylbilane + 4 Ammonia (R00084, EC 2.5.1.61). Catalysed by hydroxymethylbilane synthase: hemC (CD934_01880), CD934_17300.
* Hydroxymethylbilane <=> Uroporphyrinogen III. Hydroxymethylbilane <=> Uroporphyrinogen III + H2O (R03165, EC 4.2.1.75). Catalysed by uroporphyrinogen-III synthase: CD934_20595; uroporphyrinogen III methyltransferase / synthase: CD934_17305.
* Uroporphyrinogen III <=> Precorrin 2. 2 S-Adenosyl-L-methionine + Uroporphyrinogen III <=> 2 S-Adenosyl-L-homocysteine + Precorrin 2 (R03194, EC 2.1.1.107). Catalysed by uroporphyrin-III C-methyltransferase / precorrin-2 dehydrogenase / sirohydrochlorin ferrochelatase: cobA (CD934_27960); uroporphyrinogen III methyltransferase / synthase: CD934_17305.
* Precorrin 2 <=> Sirohydrochlorin. Precorrin 2 + NAD+ <=> Sirohydrochlorin + NADH + H+ (R03947, EC 1.3.1.76). Catalysed by uroporphyrin-III C-methyltransferase / precorrin-2 dehydrogenase / sirohydrochlorin ferrochelatase: cobA.
* 3-Phospho-D-glycerate <=> 3-Phosphonooxypyruvate. 3-Phospho-D-glycerate + NAD+ <=> 3-Phosphonooxypyruvate + NADH + H+ (R01513, EC 1.1.1.95). Catalysed by D-3-phosphoglycerate dehydrogenase / 2-oxoglutarate reductase: CD934_09440, CD934_17615.
* D-Fructose 6-phosphate <=> D-Fructose 1,6-bisphosphate. Diphosphate + D-Fructose 6-phosphate <=> Orthophosphate + D-Fructose 1,6-bisphosphate (R00764, EC 2.7.1.90). Catalysed by ATP-dependent phosphofructokinase / diphosphate-dependent phosphofructokinase: CD934_09985, CD934_29635.
* D-Ribose 5-phosphate <=> 5-Phospho-alpha-D-ribose 1-diphosphate. ATP + D-Ribose 5-phosphate <=> AMP + 5-Phospho-alpha-D-ribose 1-diphosphate (R01049, EC 2.7.6.1). Catalysed by ribose-phosphate pyrophosphokinase: CD934_19725.
* L-Serine <=> 5,10-Methylenetetrahydromethanopterin. L-Serine + 5,6,7,8-Tetrahydromethanopterin <=> 5,10-Methylenetetrahydromethanopterin + Glycine + H2O (R09099, EC 2.1.2.1). Catalysed by glycine hydroxymethyltransferase: CD934_09725, CD934_10280, CD934_12530.
* 2-Phospho-D-glycerate <=> 3-Phospho-D-glycerate (R01518, EC 5.4.2.11). Catalysed by 2,3-bisphosphoglycerate-dependent phosphoglycerate mutase: CD934_13545.
* alpha-D-Glucose 6-phosphate <=> beta-D-Fructose 6-phosphate (R02740, EC 5.3.1.9). Catalysed by glucose-6-phosphate isomerase: CD934_03815, CD934_25895.
* Homogentisate <=> 4-Maleylacetoacetate. Homogentisate + Oxygen <=> 4-Maleylacetoacetate (R02519, EC 1.13.11.5). Catalysed by homogentisate 1,2-dioxygenase: hmgA (CD934_27110).
* Maleylpyruvate <=> 3-Fumarylpyruvate (R03868, EC 5.2.1.4). Catalysed by maleylpyruvate isomerase: CD934_25815.
* 4-Hydroxybenzoate <=> Phenol. 4-Hydroxybenzoate <=> Phenol + CO2 (R01238, EC 4.1.1.61). Catalysed by flavin prenyltransferase: CD934_17705.
* 3,4-Dihydroxybenzoate <=> 3-Carboxy-cis,cis-muconate. 3,4-Dihydroxybenzoate + Oxygen <=> 3-Carboxy-cis,cis-muconate (R01631, EC 1.13.11.3). Catalysed by protocatechuate 3,4-dioxygenase, alpha subunit: pcaG (CD934_03565); protocatechuate 3,4-dioxygenase, beta subunit: pcaH (CD934_03560).
* 4-Hydroxybenzoate <=> 3,4-Dihydroxybenzoate. 4-Hydroxybenzoate + Oxygen + NADPH + H+ <=> 3,4-Dihydroxybenzoate + NADP+ + H2O (R01298, EC 1.14.13.2). Catalysed by p-hydroxybenzoate 3-monooxygenase: CD934_19910, CD934_29235.
* Formaldehyde <=> Formate. Formaldehyde + NAD+ + H2O <=> Formate + NADH + H+ (R00604, EC 1.2.1.46). Catalysed by glutathione-independent formaldehyde dehydrogenase: CD934_25615.
* S-(Hydroxymethyl)glutathione <=> S-Formylglutathione. S-(Hydroxymethyl)glutathione + NAD+ <=> S-Formylglutathione + NADH + H+ (R06983, EC 1.1.1.284). Catalysed by S-(hydroxymethyl)glutathione dehydrogenase / alcohol dehydrogenase: CD934_27155.
* 3-Hydroxybenzaldehyde <=> 3-Hydroxybenzoate. 3-Hydroxybenzaldehyde + NAD+ + H2O <=> 3-Hydroxybenzoate + NADH + H+ (R07667, EC 1.2.1.28). Catalysed by benzaldehyde dehydrogenase (NAD): CD934_31655.
* 4-Hydroxybenzaldehyde <=> 4-Hydroxybenzoate. 4-Hydroxybenzaldehyde + NAD+ + H2O <=> 4-Hydroxybenzoate + NADH + H+ (R01293, EC 1.2.1.28). Catalysed by benzaldehyde dehydrogenase (NAD): CD934_31655.
* D-Gluconic acid <=> 6-Phospho-D-gluconate. ATP + D-Gluconic acid <=> ADP + 6-Phospho-D-gluconate (R01737, EC 2.7.1.12). Catalysed by gluconokinase: CD934_27295.
* L-Aspartate 4-semialdehyde <=> (2S,4S)-4-Hydroxy-2,3,4,5-tetrahydrodipicolinate. L-Aspartate 4-semialdehyde + Pyruvate <=> (2S,4S)-4-Hydroxy-2,3,4,5-tetrahydrodipicolinate + H2O (R10147, EC 4.3.3.7). Catalysed by 4-hydroxy-tetrahydrodipicolinate synthase: CD934_04795, dapA (CD934_08350), dapA (CD934_26065), CD934_26170.
* L-2,4-Diaminobutanoate <=> 1,3-Diaminopropane. L-2,4-Diaminobutanoate <=> 1,3-Diaminopropane + CO2 (R07650, EC 4.1.1.86). Catalysed by L-2,4-diaminobutyrate decarboxylase: CD934_21335, CD934_25450.
* Ectoine <=> 5-Hydroxyectoine. Ectoine + 2-Oxoglutarate + Oxygen <=> 5-Hydroxyectoine + Succinate + CO2 (R08050, EC 1.14.11.55). Catalysed by ectoine hydroxylase: thpD (CD934_26320).
* 3-Hydroxypimeloyl-CoA <=> 3-Oxopimeloyl-CoA. 3-Hydroxypimeloyl-CoA + NAD+ <=> 3-Oxopimeloyl-CoA + NADH + H+ (R05305, EC 1.1.1.35). Catalysed by 3-hydroxyacyl-CoA dehydrogenase / enoyl-CoA hydratase / 3-hydroxybutyryl-CoA epimerase: CD934_03405.
* 3-Oxopimeloyl-CoA <=> Glutaryl-CoA. 3-Oxopimeloyl-CoA + CoA <=> Glutaryl-CoA + Acetyl-CoA (R05586, EC 2.3.1.16). Catalysed by acetyl-CoA acyltransferase: CD934_06450, CD934_29160.
* Xanthine <=> Urate. Xanthine + NAD+ + H2O <=> Urate + NADH + H+ (R02103, EC 1.17.1.4). Catalysed by xanthine dehydrogenase YagR molybdenum-binding subunit: CD934_31630; xanthine dehydrogenase YagS FAD-binding subunit: CD934_31625; xanthine dehydrogenase YagT iron-sulfur-binding subunit: CD934_31620.
* Urate <=> 5-Hydroxyisourate. Urate + Oxygen + H2O <=> 5-Hydroxyisourate + Hydrogen peroxide (R02106, EC 1.7.3.3). Catalysed by urate oxidase: pucL (CD934_05370).
* 5-Hydroxyisourate <=> 5-Hydroxy-2-oxo-4-ureido-2,5-dihydro-1H-imidazole-5-carboxylate. 5-Hydroxyisourate + H2O <=> 5-Hydroxy-2-oxo-4-ureido-2,5-dihydro-1H-imidazole-5-carboxylate (R06601, EC 3.5.2.17). Catalysed by 5-hydroxyisourate hydrolase: uraH (CD934_05375).
* 5-Hydroxy-2-oxo-4-ureido-2,5-dihydro-1H-imidazole-5-carboxylate <=> (S)-Allantoin. 5-Hydroxy-2-oxo-4-ureido-2,5-dihydro-1H-imidazole-5-carboxylate <=> (S)-Allantoin + CO2 (R06604, EC 4.1.1.97). Catalysed by 2-oxo-4-hydroxy-4-carboxy-5-ureidoimidazoline decarboxylase: uraD (CD934_05380).
* (S)-Allantoin <=> Allantoate. (S)-Allantoin + H2O <=> Allantoate (R02425, EC 3.5.2.5). Catalysed by allantoinase: allB (CD934_05235).
* Allantoate <=> (S)-Ureidoglycolate + Urea. Allantoate + H2O <=> (S)-Ureidoglycolate + Urea (R02422, EC 3.5.3.4). Catalysed by allantoicase: alc (CD934_05230).
* Urea <=> HCO3- + Ammonia. Urea + 2 H2O <=> HCO3- + 2 Ammonia (R13420, EC 3.5.1.5). Catalysed by urease subunit alpha: CD934_00155, CD934_09390, CD934_29540; urease subunit beta: CD934_29535; urease subunit gamma: CD934_29530; urease subunit gamma/beta: CD934_00150, CD934_09395.
* Ammonia <=> L-Glutamine. ATP + L-Glutamate + Ammonia <=> ADP + Orthophosphate + L-Glutamine (R00253, EC 6.3.1.2). Catalysed by glutamine synthetase: glnA (CD934_24350), CD934_24480, glnA (CD934_24505), CD934_27650.
* (S)-Allantoin <=> (R)(-)-Allantoin (R03925, EC 5.1.99.3). Catalysed by allantoin racemase: CD934_01140.
* 1,3,7-Trimethyluric acid <=> 3,6,8-Trimethylallantoin. 1,3,7-Trimethyluric acid + Oxygen + 2 H2O <=> 3,6,8-Trimethylallantoin + CO2 + Hydrogen peroxide (R07981, EC 1.7.3.3). Catalysed by urate oxidase: pucL.
* Acrylic acid <=> Acrylamide. Acrylic acid + Ammonia <=> Acrylamide + H2O (R05551, EC 3.5.1.4). Catalysed by amidase: CD934_07440, CD934_18220.
* O-Succinyl-L-homoserine + Hydrogen sulfide <=> L-Homocysteine + Succinate (R01288, EC 2.5.1.48). Catalysed by cystathionine gamma-synthase: CD934_12040.
* Anthranilate <=> Anthraniloyl-CoA. ATP + Anthranilate + CoA <=> AMP + Diphosphate + Anthraniloyl-CoA (R00982, EC 6.2.1.32). Catalysed by 2-aminobenzoate-CoA ligase: CD934_06860.
* Anthraniloyl-CoA <=> 2-Amino-5-oxocyclohex-1-enecarbonyl-CoA. Anthraniloyl-CoA + Oxygen + 2 NADH + 2 H+ <=> 2-Amino-5-oxocyclohex-1-enecarbonyl-CoA + H2O + 2 NAD+ (R03998, EC 1.14.13.40). Catalysed by anthraniloyl-CoA monooxygenase: CD934_06875.
* Anthraniloyl-CoA <=> 2-Amino-5-oxocyclohex-1-enecarbonyl-CoA. Anthraniloyl-CoA + Oxygen + 2 NADPH + 2 H+ <=> 2-Amino-5-oxocyclohex-1-enecarbonyl-CoA + H2O + 2 NADP+ (R03999, EC 1.14.13.40). Catalysed by anthraniloyl-CoA monooxygenase: CD934_06875.
* Thiosulfate <=> Sulfite. Thiosulfate + Cyanide ion <=> Sulfite + Thiocyanate (R01931, EC 2.8.1.1). Catalysed by thiosulfate/3-mercaptopyruvate sulfurtransferase: CD934_07840, CD934_13825.
* Parapyruvate <=> Pyruvate. Parapyruvate <=> 2 Pyruvate (R00008, EC 4.1.3.17). Catalysed by 4-hydroxy-4-methyl-2-oxoglutarate aldolase: CD934_02880.
* D-Glucose 1-phosphate <=> UDP-glucose. UTP + D-Glucose 1-phosphate <=> Diphosphate + UDP-glucose (R00289, EC 2.7.7.9). Catalysed by UTP--glucose-1-phosphate uridylyltransferase: CD934_04985, galU (CD934_19430).
* UDP-glucose <=> UDP-glucuronate. UDP-glucose + H2O + 2 NAD+ <=> UDP-glucuronate + 2 NADH + 2 H+ (R00286, EC 1.1.1.22). Catalysed by UDPglucose 6-dehydrogenase: CD934_20075.
* 4-Carboxy-4-hydroxy-2-oxoadipate <=> Pyruvate + Oxaloacetate. 4-Carboxy-4-hydroxy-2-oxoadipate <=> Oxaloacetate + Pyruvate (R00350, EC 4.1.3.17). Catalysed by 4-hydroxy-4-methyl-2-oxoglutarate aldolase: CD934_02880.
* O-Phospho-L-serine <=> L-Serine. O-Phospho-L-serine + H2O <=> L-Serine + Orthophosphate (R00582, EC 3.1.3.3). Catalysed by phosphoserine phosphatase: serB (CD934_26635).
* Ethanol <=> Acetaldehyde. Ethanol + NADP+ <=> Acetaldehyde + NADPH + H+ (R00746, EC 1.1.1.2). Catalysed by alcohol dehydrogenase (NADP+): CD934_12050.
* Ethanol <=> Acetaldehyde. Ethanol + NAD+ <=> Acetaldehyde + NADH + H+ (R00754, EC 1.1.1.1). Catalysed by S-(hydroxymethyl)glutathione dehydrogenase / alcohol dehydrogenase: CD934_27155; alcohol dehydrogenase, propanol-preferring: CD934_21630.
* D-Fructose 1-phosphate <=> Glycerone phosphate. D-Fructose 1-phosphate <=> Glycerone phosphate + D-Glyceraldehyde (R02568, EC 4.1.2.13). Catalysed by fructose-bisphosphate aldolase, class II: CD934_16230, CD934_30300.
* alpha-D-Glucose <=> beta-D-Glucose (R01602, EC 5.1.3.3). Catalysed by aldose 1-epimerase: CD934_16220, CD934_23190, CD934_23260.
* D-Glucono-1,5-lactone <=> D-Gluconic acid. D-Glucono-1,5-lactone + H2O <=> D-Gluconic acid (R01519, EC 3.1.1.17). Catalysed by gluconolactonase: CD934_00460.
* beta-D-Glucose <=> beta-D-Glucose 6-phosphate. ATP + beta-D-Glucose <=> ADP + beta-D-Glucose 6-phosphate (R01600, EC 2.7.1.2). Catalysed by glucokinase: CD934_04975, CD934_05170, CD934_13360, CD934_24860, CD934_30160.
* beta-D-Glucose <=> beta-D-Glucose 6-phosphate. Polyphosphate + beta-D-Glucose <=> Polyphosphate + beta-D-Glucose 6-phosphate (R02187, EC 2.7.1.63). Catalysed by polyphosphate glucokinase: CD934_11475.
* alpha-D-Glucose <=> alpha-D-Glucose 6-phosphate. ATP + alpha-D-Glucose <=> ADP + alpha-D-Glucose 6-phosphate (R01786, EC 2.7.1.2). Catalysed by glucokinase: CD934_04975, CD934_05170, CD934_13360, CD934_24860, CD934_30160.
* alpha-D-Glucose <=> alpha-D-Glucose 6-phosphate. Polyphosphate + alpha-D-Glucose <=> Polyphosphate + alpha-D-Glucose 6-phosphate (R02189, EC 2.7.1.63). Catalysed by polyphosphate glucokinase: CD934_11475.
* D-Glucose 1-phosphate <=> alpha-D-Glucose 6-phosphate (R00959, EC 5.4.2.2). Catalysed by phosphoglucomutase: CD934_01490.
* Butanoyl-CoA <=> Crotonoyl-CoA. Butanoyl-CoA + NADP+ <=> Crotonoyl-CoA + NADPH + H+ (R09738, EC 1.3.1.86). Catalysed by crotonyl-CoA reductase: ccrA (CD934_04580).
* myo-Inositol <=> 2,4,6/3,5-Pentahydroxycyclohexanone. myo-Inositol + NAD+ <=> 2,4,6/3,5-Pentahydroxycyclohexanone + NADH + H+ (R01183, EC 1.1.1.18). Catalysed by myo-inositol 2-dehydrogenase / D-chiro-inositol 1-dehydrogenase: CD934_00620, CD934_02915, CD934_02930, CD934_05195.
* 2,4,6/3,5-Pentahydroxycyclohexanone <=> 3D-3,5/4-Trihydroxycyclohexane-1,2-dione. 2,4,6/3,5-Pentahydroxycyclohexanone <=> 3D-3,5/4-Trihydroxycyclohexane-1,2-dione + H2O (R02782, EC 4.2.1.44). Catalysed by inosose dehydratase: CD934_00610, CD934_02935.
* 3D-3,5/4-Trihydroxycyclohexane-1,2-dione <=> 5-Deoxy-D-glucuronate. 3D-3,5/4-Trihydroxycyclohexane-1,2-dione + H2O <=> 5-Deoxy-D-glucuronate (R08603, EC 3.7.1.22). Catalysed by 3D-(3,5/4)-trihydroxycyclohexane-1,2-dione acylhydrolase (decyclizing): iolD (CD934_00600), iolD (CD934_02970).
* 5-Deoxy-D-glucuronate <=> 2-Deoxy-5-keto-D-gluconic acid (R08503, EC 5.3.1.30). Catalysed by 5-deoxy-glucuronate isomerase: iolB (CD934_02965).
* 2-Deoxy-5-keto-D-gluconic acid <=> 2-Deoxy-5-keto-D-gluconic acid 6-phosphate. 2-Deoxy-5-keto-D-gluconic acid + ATP <=> 2-Deoxy-5-keto-D-gluconic acid 6-phosphate + ADP (R05661, EC 2.7.1.92). Catalysed by 5-dehydro-2-deoxygluconokinase: iolC (CD934_00590), iolC (CD934_02955), iolC (CD934_21640).
* Benzoyl phosphate <=> Benzoate. Benzoyl phosphate + H2O <=> Benzoate + Orthophosphate (R01421, EC 3.6.1.7). Catalysed by acylphosphatase: CD934_09100.
* Cholesterol <=> Cholest-4-en-3-one. Cholesterol + Oxygen <=> Cholest-4-en-3-one + Hydrogen peroxide (R01459, EC 1.1.3.6). Catalysed by cholesterol oxidase: CD934_12800.
* Pyridoxamine <=> Pyridoxal. Pyridoxamine + H2O + Oxygen <=> Pyridoxal + Ammonia + Hydrogen peroxide (R01710, EC 1.4.3.5). Catalysed by pyridoxamine 5'-phosphate oxidase: pdxH (CD934_12890), CD934_19020.
* Pyridoxine <=> Pyridoxal. Pyridoxine + Oxygen <=> Pyridoxal + Hydrogen peroxide (R01711, EC 1.4.3.5). Catalysed by pyridoxamine 5'-phosphate oxidase: pdxH, CD934_19020.
* L-Homoserine <=> O-Phospho-L-homoserine. ATP + L-Homoserine <=> ADP + O-Phospho-L-homoserine (R01771, EC 2.7.1.39). Catalysed by homoserine kinase: CD934_10320.
* O-Phospho-L-homoserine <=> L-Threonine. O-Phospho-L-homoserine + H2O <=> L-Threonine + Orthophosphate (R01466, EC 4.2.3.1). Catalysed by threonine synthase: CD934_10325, CD934_13330.
* L-Threonine <=> Glycine. L-Threonine <=> Glycine + Acetaldehyde (R00751, EC 4.1.2.48). Catalysed by threonine aldolase: CD934_30085.
* L-Homoserine <=> L-Aspartate 4-semialdehyde. L-Homoserine + NAD+ <=> L-Aspartate 4-semialdehyde + NADH + H+ (R01773, EC 1.1.1.3). Catalysed by homoserine dehydrogenase: CD934_10330.
* L-Homoserine <=> L-Aspartate 4-semialdehyde. L-Homoserine + NADP+ <=> L-Aspartate 4-semialdehyde + NADPH + H+ (R01775, EC 1.1.1.3). Catalysed by homoserine dehydrogenase: CD934_10330.
* Pectin <=> Pectate. Pectin + n H2O <=> n Methanol + Pectate (R02362, EC 3.1.1.11). Catalysed by pectinesterase: CD934_13875, CD934_26220.
* Pectate <=> 4-(4-Deoxy-alpha-D-gluc-4-enuronosyl)-D-galacturonate. Pectate <=> 4-(4-Deoxy-alpha-D-gluc-4-enuronosyl)-D-galacturonate + Pectate (R02361, EC 4.2.2.2). Catalysed by pectate lyase: CD934_13875, CD934_24360, CD934_26215; pectate lyase: CD934_26235, CD934_29990.
* L-Rhamnose <=> L-Rhamnulose (R02437, EC 5.3.1.14). Catalysed by L-rhamnose isomerase / sugar isomerase: rhaI (CD934_31775).
* L-Rhamnulose <=> L-Rhamnulose 1-phosphate. ATP + L-Rhamnulose <=> ADP + L-Rhamnulose 1-phosphate (R03014, EC 2.7.1.5). Catalysed by rhamnulokinase: CD934_31765.
* epsilon-Caprolactone <=> 6-Hydroxyhexanoic acid. epsilon-Caprolactone + H2O <=> 6-Hydroxyhexanoic acid (R03751, EC 3.1.1.17). Catalysed by gluconolactonase: CD934_00460.
* N-Succinyl-LL-2,6-diaminoheptanedioate <=> LL-2,6-Diaminoheptanedioate. N-Succinyl-LL-2,6-diaminoheptanedioate + H2O <=> Succinate + LL-2,6-Diaminoheptanedioate (R02734, EC 3.5.1.18). Catalysed by succinyl-diaminopimelate desuccinylase: CD934_11215.
* LL-2,6-Diaminoheptanedioate <=> meso-2,6-Diaminoheptanedioate (R02735, EC 5.1.1.7). Catalysed by diaminopimelate epimerase: CD934_08110.
* meso-2,6-Diaminoheptanedioate <=> L-Lysine. meso-2,6-Diaminoheptanedioate <=> L-Lysine + CO2 (R00451, EC 4.1.1.20). Catalysed by diaminopimelate decarboxylase: lysA (CD934_10335), CD934_15790, CD934_19980, CD934_30855.
* L-Fuculose 1-phosphate <=> (S)-Lactaldehyde + Glycerone phosphate. L-Fuculose 1-phosphate <=> Glycerone phosphate + (S)-Lactaldehyde (R02262, EC 4.1.2.17). Catalysed by L-fuculose-phosphate aldolase: CD934_26445.
* D-Fructose <=> D-Fructose 1-phosphate. Protein N(pi)-phospho-L-histidine + D-Fructose <=> Protein histidine + D-Fructose 1-phosphate (R03232, EC 2.7.1.202). Catalysed by fructose PTS system EIIBC or EIIC component: CD934_19365.
* 2-Carboxy-2,5-dihydro-5-oxofuran-2-acetate <=> 3-Carboxy-cis,cis-muconate (R03307, EC 5.5.1.2). Catalysed by 3-carboxy-cis,cis-muconate cycloisomerase: pcaB (CD934_03570).
* 2-Carboxy-2,5-dihydro-5-oxofuran-2-acetate <=> 2-Oxo-2,3-dihydrofuran-5-acetate. 2-Carboxy-2,5-dihydro-5-oxofuran-2-acetate <=> 2-Oxo-2,3-dihydrofuran-5-acetate + CO2 (R03470, EC 4.1.1.44). Catalysed by 3-oxoadipate enol-lactonase / 4-carboxymuconolactone decarboxylase: CD934_03575, pcaC, CD934_30960.
* D-Allose 6-phosphate <=> D-Allulose 6-phosphate (R09030, EC 5.3.1.6). Catalysed by ribose 5-phosphate isomerase B: CD934_22150, CD934_29570.
* 3-Hydroxy-3-(4-methylpent-3-en-1-yl)glutaryl-CoA <=> 7-Methyl-3-oxo-6-octenoyl-CoA. 3-Hydroxy-3-(4-methylpent-3-en-1-yl)glutaryl-CoA <=> 7-Methyl-3-oxo-6-octenoyl-CoA + Acetate (R08090, EC 4.1.3.4). Catalysed by hydroxymethylglutaryl-CoA lyase: CD934_21355.
* 7-Methyl-3-oxo-6-octenoyl-CoA <=> 5-Methylhex-4-enoyl-CoA + Acetyl-CoA. 7-Methyl-3-oxo-6-octenoyl-CoA + CoA <=> 5-Methylhex-4-enoyl-CoA + Acetyl-CoA (R08091, EC 2.3.1.16). Catalysed by acetyl-CoA acyltransferase: CD934_06450, CD934_29160.
* (2E)-5-Methylhexa-2,4-dienoyl-CoA <=> 3-Hydroxy-5-methylhex-4-enoyl-CoA. (2E)-5-Methylhexa-2,4-dienoyl-CoA + H2O <=> 3-Hydroxy-5-methylhex-4-enoyl-CoA (R08093, EC 4.2.1.17). Catalysed by enoyl-CoA hydratase: CD934_09765; 3-hydroxyacyl-CoA dehydrogenase / enoyl-CoA hydratase / 3-hydroxybutyryl-CoA epimerase: CD934_03405.
* 3-Hydroxy-5-methylhex-4-enoyl-CoA <=> 5-Methyl-3-oxo-4-hexenoyl-CoA. 3-Hydroxy-5-methylhex-4-enoyl-CoA + NAD+ <=> 5-Methyl-3-oxo-4-hexenoyl-CoA + NADH + H+ (R08094, EC 1.1.1.35). Catalysed by 3-hydroxyacyl-CoA dehydrogenase / enoyl-CoA hydratase / 3-hydroxybutyryl-CoA epimerase: CD934_03405.
* 5-Methyl-3-oxo-4-hexenoyl-CoA <=> 3-Methylcrotonyl-CoA. 5-Methyl-3-oxo-4-hexenoyl-CoA + CoA <=> 3-Methylcrotonyl-CoA + Acetyl-CoA (R08095, EC 2.3.1.16). Catalysed by acetyl-CoA acyltransferase: CD934_06450, CD934_29160.
* O-Phospho-L-serine <=> 3-Phosphonooxypyruvate. O-Phospho-L-serine + 2-Oxoglutarate <=> 3-Phosphonooxypyruvate + L-Glutamate (R04173, EC 2.6.1.52). Catalysed by phosphoserine aminotransferase: CD934_12990.
* 2,3,4,5-Tetrahydrodipicolinate <=> (2S,4S)-4-Hydroxy-2,3,4,5-tetrahydrodipicolinate. 2,3,4,5-Tetrahydrodipicolinate + NAD+ + H2O <=> (2S,4S)-4-Hydroxy-2,3,4,5-tetrahydrodipicolinate + NADH + H+ (R04198, EC 1.17.1.8). Catalysed by 4-hydroxy-tetrahydrodipicolinate reductase: CD934_08375.
* 2,3,4,5-Tetrahydrodipicolinate <=> (2S,4S)-4-Hydroxy-2,3,4,5-tetrahydrodipicolinate. 2,3,4,5-Tetrahydrodipicolinate + NADP+ + H2O <=> (2S,4S)-4-Hydroxy-2,3,4,5-tetrahydrodipicolinate + NADPH + H+ (R04199, EC 1.17.1.8). Catalysed by 4-hydroxy-tetrahydrodipicolinate reductase: CD934_08375.
* 2-Pyrone-4,6-dicarboxylate <=> (1E)-4-Oxobut-1-ene-1,2,4-tricarboxylate. 2-Pyrone-4,6-dicarboxylate + H2O <=> (1E)-4-Oxobut-1-ene-1,2,4-tricarboxylate (R04277, EC 3.1.1.57). Catalysed by 2-pyrone-4,6-dicarboxylate lactonase: CD934_19155.
* 2,3,4,5-Tetrahydrodipicolinate <=> N-Succinyl-2-L-amino-6-oxoheptanedioate. Succinyl-CoA + 2,3,4,5-Tetrahydrodipicolinate + H2O <=> CoA + N-Succinyl-2-L-amino-6-oxoheptanedioate (R04365, EC 2.3.1.117). Catalysed by 2,3,4,5-tetrahydropyridine-2,6-dicarboxylate N-succinyltransferase: dapD (CD934_26055).
* N-Succinyl-LL-2,6-diaminoheptanedioate <=> N-Succinyl-2-L-amino-6-oxoheptanedioate. N-Succinyl-LL-2,6-diaminoheptanedioate + 2-Oxoglutarate <=> N-Succinyl-2-L-amino-6-oxoheptanedioate + L-Glutamate (R04475, EC 2.6.1.17). Catalysed by acetylornithine/N-succinyldiaminopimelate aminotransferase: CD934_27835; N-succinyldiaminopimelate aminotransferase: CD934_16200.
* (1E,3E)-4-Hydroxybuta-1,3-diene-1,2,4-tricarboxylate <=> (1E)-4-Oxobut-1-ene-1,2,4-tricarboxylate. (1E)-4-Oxobut-1-ene-1,2,4-tricarboxylate <=> (1E,3E)-4-Hydroxybuta-1,3-diene-1,2,4-tricarboxylate (R07839, EC 5.3.2.8). Catalysed by 4-oxalomesaconate tautomerase: CD934_02875.
* Chloroacetaldehyde <=> Chloroacetic acid. Chloroacetaldehyde + NAD+ + H2O <=> Chloroacetic acid + NADH + H+ (R05286, EC 1.2.1.3). Catalysed by aldehyde dehydrogenase (NAD+): CD934_12175, CD934_16800, CD934_27150.
* trans-3-Chloro-2-propene-1-ol <=> trans-3-Chloroallyl aldehyde. trans-3-Chloro-2-propene-1-ol + NAD+ <=> trans-3-Chloroallyl aldehyde + NADH + H+ (R05233, EC 1.1.1.1). Catalysed by S-(hydroxymethyl)glutathione dehydrogenase / alcohol dehydrogenase: CD934_27155; alcohol dehydrogenase, propanol-preferring: CD934_21630.
* trans-3-Chloroallyl aldehyde <=> trans-3-Chloroacrylic acid. trans-3-Chloroallyl aldehyde + H2O <=> trans-3-Chloroacrylic acid + 2 H+ (R05237, EC 1.2.1.3). Catalysed by aldehyde dehydrogenase (NAD+): CD934_12175, CD934_16800, CD934_27150.
* cis-3-Chloro-2-propene-1-ol <=> cis-3-Chloroallyl aldehyde. cis-3-Chloro-2-propene-1-ol + NAD+ <=> cis-3-Chloroallyl aldehyde + NADH + H+ (R05234, EC 1.1.1.1). Catalysed by S-(hydroxymethyl)glutathione dehydrogenase / alcohol dehydrogenase: CD934_27155; alcohol dehydrogenase, propanol-preferring: CD934_21630.
* cis-3-Chloroallyl aldehyde <=> cis-3-Chloroacrylic acid. cis-3-Chloroallyl aldehyde + H2O <=> cis-3-Chloroacrylic acid + 2 H+ (R05238, EC 1.2.1.3). Catalysed by aldehyde dehydrogenase (NAD+): CD934_12175, CD934_16800, CD934_27150.
* Benzoylacetyl-CoA <=> Benzoyl-CoA. Benzoylacetyl-CoA + CoA <=> Benzoyl-CoA + Acetyl-CoA (R05506, EC 2.3.1.16). Catalysed by acetyl-CoA acyltransferase: CD934_06450, CD934_29160.
* Phenylpropanoate <=> cis-3-(Carboxy-ethyl)-3,5-cyclo-hexadiene-1,2-diol. Phenylpropanoate + Oxygen + NADH + H+ <=> cis-3-(Carboxy-ethyl)-3,5-cyclo-hexadiene-1,2-diol + NAD+ (R06782, EC 1.14.12.19). Catalysed by 3-phenylpropionate/trans-cinnamate dioxygenase ferredoxin reductase component: CD934_22885, CD934_23980, CD934_24975; 3-phenylpropionate/trans-cinnamate dioxygenase ferredoxin component: CD934_26025.
* 1-Hydroxymethylnaphthalene <=> 1-Naphthaldehyde. 1-Hydroxymethylnaphthalene + NAD+ <=> 1-Naphthaldehyde + NADH + H+ (R06917, EC 1.1.1.1). Catalysed by S-(hydroxymethyl)glutathione dehydrogenase / alcohol dehydrogenase: CD934_27155; alcohol dehydrogenase, propanol-preferring: CD934_21630.
* (2-Naphthyl)methanol <=> 2-Naphthaldehyde. (2-Naphthyl)methanol + NAD+ <=> 2-Naphthaldehyde + NADH + H+ (R06927, EC 1.1.1.1). Catalysed by S-(hydroxymethyl)glutathione dehydrogenase / alcohol dehydrogenase: CD934_27155; alcohol dehydrogenase, propanol-preferring: CD934_21630.
* 2-Phenylacetamide <=> Phenylacetic acid. 2-Phenylacetamide + H2O <=> Phenylacetic acid + Ammonia (R02540, EC 3.5.1.4). Catalysed by amidase: CD934_07440, CD934_18220.
* Benzamide <=> Benzoate. Benzamide + H2O <=> Benzoate + Ammonia (R05590, EC 3.5.1.4). Catalysed by amidase: CD934_07440, CD934_18220.
* L-Fucose <=> L-Fucono-1,5-lactone. L-Fucose + NAD+ <=> L-Fucono-1,5-lactone + NADH + H+ (R08926, EC 1.1.1.122). Catalysed by D-threo-aldose 1-dehydrogenase: CD934_31370.
* L-Fucono-1,5-lactone <=> L-Fuconate. L-Fucono-1,5-lactone + H2O <=> L-Fuconate (R10689, EC 3.1.1.120). Catalysed by L-fucono-1,5-lactonase: CD934_31375.
* L-Fuconate <=> 2-Dehydro-3-deoxy-L-fuconate. L-Fuconate <=> 2-Dehydro-3-deoxy-L-fuconate + H2O (R03688, EC 4.2.1.68). Catalysed by L-fuconate dehydratase: CD934_31360.
* 1D-chiro-Inositol <=> 1-Keto-D-chiro-inositol. 1D-chiro-Inositol + NAD+ <=> 1-Keto-D-chiro-inositol + NADH + H+ (R09951, EC 1.1.1.369). Catalysed by myo-inositol 2-dehydrogenase / D-chiro-inositol 1-dehydrogenase: CD934_00620, CD934_02915, CD934_02930, CD934_05195.
* Methanesulfonic acid <=> Sulfite. Methanesulfonic acid + Reduced FMN + Oxygen <=> FMN + Sulfite + H2O + Formaldehyde (R10206, EC 1.14.14.34, 1.14.14.5). Catalysed by FMN reductase: ssuE (CD934_02275), CD934_17480; alkanesulfonate monooxygenase: CD934_02265.
* 3,24-Dioxocholest-4-en-26-oyl-CoA <=> 3-Oxochol-4-en-24-oyl-CoA. 3,24-Dioxocholest-4-en-26-oyl-CoA + CoA <=> 3-Oxochol-4-en-24-oyl-CoA + Propanoyl-CoA (R13467, EC 2.3.1.16). Catalysed by acetyl-CoA acyltransferase: CD934_06450, CD934_29160.
* 3,22-Dioxochol-4-en-24-oyl-CoA <=> 3-Oxopregnene-20-carboxyl-CoA. 3,22-Dioxochol-4-en-24-oyl-CoA + CoA <=> 3-Oxopregnene-20-carboxyl-CoA + Acetyl-CoA (R13471, EC 2.3.1.16). Catalysed by acetyl-CoA acyltransferase: CD934_06450, CD934_29160.
* (2E)-3-[(3aS,4S,5R,7aS)-5-Hydroxy-7a-methyl-1-oxooctahydro-1H-inden-4-yl]prop-2-enoyl-CoA <=> 3-[(3aS,4S,5R,7aS)-5-Hydroxy-7a-methyl-1-oxooctahydro-1H-inden-4-yl]-3-hydroxypropanoyl-CoA. (2E)-3-[(3aS,4S,5R,7aS)-5-Hydroxy-7a-methyl-1-oxooctahydro-1H-inden-4-yl]prop-2-enoyl-CoA + H2O <=> 3-[(3aS,4S,5R,7aS)-5-Hydroxy-7a-methyl-1-oxooctahydro-1H-inden-4-yl]-3-hydroxypropanoyl-CoA (R13477, EC 4.2.1.-). Catalysed by enoyl-CoA hydratase: CD934_27195.
* 3-[(3aS,4S,5R,7aS)-5-Hydroxy-7a-methyl-1-oxooctahydro-1H-inden-4-yl]-3-oxopropanoyl-CoA <=> (3aS,4S,5R,7aS)-5-Hydroxy-7a-methyl-1-oxooctahydro-1H-indene-4-carboxyl-CoA + Acetyl-CoA. 3-[(3aS,4S,5R,7aS)-5-Hydroxy-7a-methyl-1-oxooctahydro-1H-inden-4-yl]-3-oxopropanoyl-CoA + CoA <=> (3aS,4S,5R,7aS)-5-Hydroxy-7a-methyl-1-oxooctahydro-1H-indene-4-carboxyl-CoA + Acetyl-CoA (R13479, EC 2.3.1.16). Catalysed by acetyl-CoA acyltransferase: CD934_06450, CD934_29160.
* 9-Carboxy-6-methyl-3,7-dioxononanoyl-CoA <=> 7-Carboxy-4-methyl-5-oxoheptanoyl-CoA. 9-Carboxy-6-methyl-3,7-dioxononanoyl-CoA + CoA <=> 7-Carboxy-4-methyl-5-oxoheptanoyl-CoA + Acetyl-CoA (R13483, EC 2.3.1.16). Catalysed by acetyl-CoA acyltransferase: CD934_06450, CD934_29160.

Other genes on the map:
* CD934_03415: carnitine dehydratase [K01796; EC 5.1.99.4]
* sfnG (CD934_02285): dimethyl sulfone monooxygenase SfnG [K17228; EC 1.14.14.35]
* CD934_23630: 3-alpha,7-alpha, 12-alpha-trihydroxy-5-beta-cholest-24-enoyl-CoA hydratase [K28218; EC 4.2.1.-]

Modules complete in this genome:
* Ectoine biosynthesis, aspartate => ectoine (M00033)
* Pentose phosphate pathway (Pentose phosphate cycle) (M00004)
* Pentose phosphate pathway, oxidative phase, glucose-6P => ribulose-5P (M00006)
* Pentose phosphate pathway, non-oxidative phase, fructose-6P => ribose-5P (M00007)
* Assimilatory sulfate reduction, sulfate => H2S (M00176)
* Phosphate acetyltransferase-acetate kinase pathway, acetyl-CoA => acetate (M00579)
* CAM (Crassulacean acid metabolism), dark (M00168)
